AGORA2 Staphylococcus aureus subsp aureus T0131: Glycolysis/gluconeogenesis
Organism: Staphylococcus aureus subsp aureus T0131
33 reactions and 33 genes.

1. 6-phospho-beta-glucosidase (6PHBG), EC 3.2.1.86
   H2O + Salicin 6-phosphate -> 2-(Hydroxymethyl)phenol + D-Glucose 6-phosphate  (cytosol)
   Genes: SAT0131_RS01210
   MetaNetX MNXR68225

2. alpha-D-Glucose 6-phosphate ketol-isomerase (G6PI), EC 5.3.1.9
   D-Glucose 6-phosphate <-> beta-D-glucose 6-phosphate  (cytosol)
   Genes: SAT0131_RS04865
   MetaNetX MNXR69084

3. beta-D-Glucose 6-phosphate ketol-isomerase (G6PI3), EC 5.3.1.9
   beta-D-glucose 6-phosphate <-> D-Fructose 6-phosphate  (cytosol)
   Genes: SAT0131_RS04865
   MetaNetX MNXR82946

4. Phosphofructokinase (PFK), EC 2.7.1.11
   ATP + D-Fructose 6-phosphate -> ADP + D-Fructose 1,6-bisphosphate + H+  (cytosol)
   Genes: 1006543.3.1668_22.peg
   MetaNetX MNXR102507

5. Fructose-Bisphosphate Aldolase (FBA), EC 4.1.2.13
   D-Fructose 1,6-bisphosphate <-> Dihydroxyacetone phosphate + Glyceraldehyde 3-phosphate  (cytosol)
   Genes: 1006543.3.2105_5.peg or 1006543.3.2605_4.peg
   Rhea 14732; KEGG R01068; MetaNetX MNXR99459

6. Triose-Phosphate Isomerase (TPI), EC 5.3.1.1
   Dihydroxyacetone phosphate <-> Glyceraldehyde 3-phosphate  (cytosol)
   Genes: 1006543.3.777_45.peg
   KEGG R01015; MetaNetX MNXR104918

7. Glyceraldehyde-3-Phosphate Dehydrogenase (GAPD), EC 1.2.1.12, 1.2.1.59
   Glyceraldehyde 3-phosphate + NAD+ + phosphate <-> 3-Phospho-D-glyceroyl phosphate + H+ + NADH  (cytosol)
   Rhea 10303; KEGG R01061; MetaNetX MNXR100040

8. Acylphosphatase (ACYP), EC 3.6.1.7
   3-Phospho-D-glyceroyl phosphate + H2O -> 3-Phospho-D-glycerate + H+ + phosphate  (cytosol)
   Genes: SAT0131_RS07265
   KEGG R01515; MetaNetX MNXR95410

9. Phosphoglycerate Kinase (PGK), EC 2.7.2.3
   3-Phospho-D-glycerate + ATP <-> 3-Phospho-D-glyceroyl phosphate + ADP  (cytosol)
   Genes: 1006543.3.776_30.peg
   Rhea 14804; KEGG R01512; MetaNetX MNXR102538

10. D-Glyceraldehyde-3-phosphate:NADP+ oxidoreductase(phosphorylating) (GAPD_NADP), EC 1.2.1.13, 1.2.1.59
   Glyceraldehyde 3-phosphate + NADP+ + phosphate <-> 3-Phospho-D-glyceroyl phosphate + H+ + NADPH  (cytosol)
   Genes: 1006543.3.1655_15.peg
   MetaNetX MNXR50925

11. Phosphoglycerate Mutase (PGM), EC 5.4.2.1, 5.4.2.11, 5.4.2.12
   D-Glycerate 2-phosphate <-> 3-Phospho-D-glycerate  (cytosol)
   Genes: 1006543.3.2402_33.peg or 1006543.3.778_34.peg
   Rhea 15904; KEGG R01518; MetaNetX MNXR102547

12. Fructose-Bisphosphatase (FBP), EC 3.1.3.11
   D-Fructose 1,6-bisphosphate + H2O -> D-Fructose 6-phosphate + phosphate  (cytosol)
   Genes: 1006543.3.2496_9.peg
   MetaNetX MNXR99465

13. Glucose-6-Phosphate Isomerase (PGI), EC 5.3.1.9
   D-Glucose 6-phosphate <-> D-Fructose 6-phosphate  (cytosol)
   Genes: 1006543.3.918_27.peg
   MetaNetX MNXR102535

14. Phosphoglucomutase (PGMT), EC 5.4.2.2, 5.4.2.5, 5.4.2.8
   D-Glucose 1-phosphate <-> D-Glucose 6-phosphate  (cytosol)
   KEGG R08639; MetaNetX MNXR102548

15. Salicin 6 phosphate glucohydrolase (6PHBG2), EC 3.2.1.86
   H2O + Salicin 6-phosphate -> 2-(Hydroxymethyl)phenol + beta-D-glucose 6-phosphate  (cytosol)
   Genes: SAT0131_RS01210
   MetaNetX MNXR54928

16. Arbutin 6-phosphate glucohydrolase (AB6PGH), EC 3.2.1.86
   Arbutin 6-phosphate + H2O -> D-Glucose 6-phosphate + Hydroquinone  (cytosol)
   Genes: SAT0131_RS01210
   MetaNetX MNXR80352

17. Arbutin 6-phosphate glucohydrolase (AB6PGH2), EC 3.2.1.86
   Arbutin 6-phosphate + H2O -> beta-D-glucose 6-phosphate + Hydroquinone  (cytosol)
   Genes: SAT0131_RS01210
   MetaNetX MNXR79708

18. alcohol dehydrogenase (ethanol) (ALCD2x), EC 1.1.1.1, 1.1.1.71
   Ethanol + NAD+ <-> Acetaldehyde + H+ + NADH  (cytosol)
   Genes: SAT0131_RS03235 or SAT0131_RS14765 or SAT0131_RS00630
   Rhea 25293; KEGG R00754; MetaNetX MNXR95725

19. Aldehyde Dehydrogenase (Acetaldehyde, NAD) (ALDD2x), EC 1.2.1.3, 1.2.1.5
   Acetaldehyde + H2O + NAD+ -> Acetate + 2 H+ + NADH  (cytosol)
   Genes: SAT0131_RS10245 or SAT0131_RS11365
   Rhea 25297; KEGG R00710; MetaNetX MNXR95749

20. Acetyl Coenzyme A Synthetase (ACS), EC 6.2.1.1
   Acetate + ATP + CoA -> Acetyl-CoA + AMP + Diphosphate  (cytosol)
   Genes: SAT0131_RS09030
   Rhea 23179; KEGG R00235; MetaNetX MNXR95413

21. pyruvate dehydrogenase (dihydrolipoamide) reversible (PDHbr), EC 2.3.1.12
   S-Acetyldihydrolipoamide + CoA <-> Acetyl-CoA + dihydrolipoamide  (cytosol)
   Genes: SAT0131_RS05565
   MetaNetX MNXR55828

22. pyruvate dehydrogenase (dihydrolipoamide dehydrogenase) (PDHc), EC 1.8.1.4
   dihydrolipoamide + NAD+ -> H+ + lipoamide + NADH  (cytosol)
   Genes: SAT0131_RS07905 or SAT0131_RS05570 or SAT0131_RS03160
   MetaNetX MNXR55548

23. Thiamin diphosphate carboxylase (THMPPC)
   Acetaldehyde + Thiamine diphosphate <-> Hydroxy ethyl Thiamin diphosphate  (cytosol)
   Genes: SAT0131_RS00825
   MetaNetX MNXR73687

24. aldehyde dehydrogenase D glyceraldehyde NAD (ALDD8x)
   D-Glyceraldehyde + H2O + NAD+ -> D-glycerate + 2 H+ + NADH  (cytosol)
   Genes: SAT0131_RS10245 or SAT0131_RS11365

25. 6-phospho-beta-glucosidase (BGLA1), EC 3.2.1.86
   6-Phospho-beta-D-glucosyl-(1,4)-D-glucose + H2O -> D-Glucose 6-phosphate + D-glucose  (cytosol)
   Genes: SAT0131_RS01210
   MetaNetX MNXR93692

26. aldose 1-epimerase (glucose), reversible (GALM1r), EC 5.1.3.3
   beta D-glucose <-> D-glucose  (cytosol)
   Genes: SAT0131_RS12590
   MetaNetX MNXR93728

27. Hexokinase (D-Glucose:ATP) (HEX1), EC 2.7.1.1, 2.7.1.2
   ATP + D-glucose -> ADP + D-Glucose 6-phosphate + H+  (cytosol)
   Genes: SAT0131_RS08050
   Rhea 17828; KEGG R00299; MetaNetX MNXR100612

28. Enolase (ENO), EC 4.2.1.11
   D-Glycerate 2-phosphate <-> H2O + Phosphoenolpyruvate  (cytosol)
   Genes: 1006543.3.779_3.peg
   Rhea 10167; KEGG R00658; MetaNetX MNXR97932

29. Pyruvate Kinase (PYK), EC 2.7.1.40
   ADP + H+ + Phosphoenolpyruvate -> ATP + Pyruvate  (cytosol)
   Genes: 1006543.3.1667_36.peg
   Rhea 18160; KEGG R00200; MetaNetX MNXR103371

30. L-Lactate Dehydrogenase (LDH_L), EC 1.1.1.27
   L-lactate + NAD+ <-> H+ + NADH + Pyruvate  (cytosol)
   Genes: SAT0131_RS01065 or SAT0131_RS14125
   Rhea 23447; KEGG R00703; MetaNetX MNXR101040

31. fructose-1-phosphate kinase (FRUK), EC 2.7.1.56
   ATP + D-Fructose 1-phosphate -> ADP + D-Fructose 1,6-bisphosphate + H+  (cytosol)
   Genes: SAT0131_RS03720 and SAT0131_RS11800
   MetaNetX MNXR2301

32. ATPD-glucose 6-phosphotransferase (HEXb), EC 2.7.1.1
   ATP + beta D-glucose -> ADP + beta-D-glucose 6-phosphate + H+  (cytosol)
   Genes: SAT0131_RS08050
   MetaNetX MNXR5673

33. Phosphofructokinase (PFK_2), EC 2.7.1.11
   ATP + D-Tagatose 6-phosphate -> ADP + H+ + D-Tagatose 1,6-biphosphate  (cytosol)
   Genes: (SAT0131_RS03720 and SAT0131_RS11800) or SAT0131_RS08835
   MetaNetX MNXR4173